1408268.58 (emmamglass/PATHGENN): Nitrotoluene degradation
Organism: Corynebacterium ulcerans FRC58
3 reactions and 1 gene.
The model file names no subsystems; reactions are grouped by the subsystem or pathway that their identifiers have in BiGG, VMH, KEGG or MetaCyc, so a group may be only a fragment of its pathway.
Identifiers like cul:CULC22_00360 are KEGG genes, often of other species, which seem to stand in for this genome's matching genes.

1. rxn07804, EC 1.-.-.-
   Trinitrotoluene + 2 NADPH + 2 H+ ⇌ 4-Hydroxylamino-2,6-dinitrotoluene + H2O + 2 NADP  (cytosol)
   Genes: cul:CULC22_00360

2. rxn07807, EC 1.-.-.-
   2 NADH + 2 H+ + Trinitrotoluene ⇌ H2O + 2 NAD + 4-Hydroxylamino-2,6-dinitrotoluene  (cytosol)
   Genes: cul:CULC22_00360

3. rxn07832, EC 1.-.-.-
   2 NADH + 2 H+ + Trinitrotoluene ⇌ 2-Hydroxylamino-4,6-dinitrotoluene + H2O + 2 NAD  (cytosol)
   Genes: cul:CULC22_00360